merged_model_2293 (alyamahmoud/coinfection_modeling): Cell Envelope Biosynthesis
Organism: an organism or community that the file does not name
119 reactions and 34 genes.

1. 3-oxoacyl-[acyl-carrier-protein] reductase (n-C4:0) (vch_3OAR40), EC 1.1.1.100
   Acetoacetyl-ACP + H+ + NADPH ⇌ (3R)-3-Hydroxyacyl-[acyl-carrier protein] + NADP+  (c vch)
   Genes: VC2021

2. 3-hydroxyacyl-[acyl-carrier-protein] dehydratase (n-C4:0) (vch_3HAD40), EC 4.2.1.58
   (3R)-3-Hydroxyacyl-[acyl-carrier protein] → But-2-enoyl-[acyl-carrier protein] + H2O  (c vch)
   Genes: VC1483 or VC2249

3. enoyl-[acyl-carrier-protein] reductase (NADH) (n-C4:0) (vch_EAR40x), EC 1.3.1.9
   But-2-enoyl-[acyl-carrier protein] + H+ + NADH → Butyryl-ACP (n-C4:0ACP) + NAD+  (c vch)
   Genes: fabI

4. 3-oxoacyl-[acyl-carrier-protein] synthase (n-C6:0) (vch_3OAS60), EC 2.3.1.41
   Butyryl-ACP (n-C4:0ACP) + H+ + Malonyl-[acyl-carrier protein] → 3-Oxohexanoyl-[acyl-carrier protein] + acyl carrier protein + CO2  (c vch)
   Genes: VC2019

5. 3-oxoacyl-[acyl-carrier-protein] reductase (n-C6:0) (vch_3OAR60), EC 1.1.1.100
   3-Oxohexanoyl-[acyl-carrier protein] + H+ + NADPH ⇌ (R)-3-Hydroxyhexanoyl-[acyl-carrier protein] + NADP+  (c vch)
   Genes: VC2021

6. 3-hydroxyacyl-[acyl-carrier-protein] dehydratase (n-C6:0) (vch_3HAD60), EC 4.2.1.58
   (R)-3-Hydroxyhexanoyl-[acyl-carrier protein] → H2O + trans-Hex-2-enoyl-[acyl-carrier protein]  (c vch)
   Genes: VC1483 or VC2249

7. enoyl-[acyl-carrier-protein] reductase (NADH) (n-C6:0) (vch_EAR60x), EC 1.3.1.9
   H+ + NADH + trans-Hex-2-enoyl-[acyl-carrier protein] → Hexanoyl-ACP (n-C6:0ACP) + NAD+  (c vch)
   Genes: fabI

8. 3-oxoacyl-[acyl-carrier-protein] synthase (n-C8:0) (vch_3OAS80), EC 2.3.1.41
   H+ + Hexanoyl-ACP (n-C6:0ACP) + Malonyl-[acyl-carrier protein] → 3-Oxooctanoyl-[acyl-carrier protein] + acyl carrier protein + CO2  (c vch)
   Genes: VC2019

9. 3-oxoacyl-[acyl-carrier-protein] reductase (n-C8:0) (vch_3OAR80), EC 1.1.1.100
   3-Oxooctanoyl-[acyl-carrier protein] + H+ + NADPH ⇌ (R)-3-Hydroxyoctanoyl-[acyl-carrier protein] + NADP+  (c vch)
   Genes: VC2021

10. 3-hydroxyacyl-[acyl-carrier-protein] dehydratase (n-C8:0) (vch_3HAD80), EC 4.2.1.58
   (R)-3-Hydroxyoctanoyl-[acyl-carrier protein] → H2O + trans-Oct-2-enoyl-[acyl-carrier protein]  (c vch)
   Genes: VC1483 or VC2249

11. enoyl-[acyl-carrier-protein] reductase (NADH) (n-C8:0) (vch_EAR80x), EC 1.3.1.9
   H+ + NADH + trans-Oct-2-enoyl-[acyl-carrier protein] → NAD+ + Octanoyl-ACP (n-C8:0ACP)  (c vch)
   Genes: fabI

12. 3-oxoacyl-[acyl-carrier-protein] synthase (n-C10:0) (vch_3OAS100), EC 2.3.1.41
   H+ + Malonyl-[acyl-carrier protein] + Octanoyl-ACP (n-C8:0ACP) → 3-Oxodecanoyl-[acyl-carrier protein] + acyl carrier protein + CO2  (c vch)
   Genes: VC2019

13. 3-oxoacyl-[acyl-carrier-protein] reductase (n-C10:0) (vch_3OAR100), EC 1.1.1.100
   3-Oxodecanoyl-[acyl-carrier protein] + H+ + NADPH ⇌ (R)-3-Hydroxydecanoyl-[acyl-carrier protein] + NADP+  (c vch)
   Genes: VC2021

14. 3-hydroxyacyl-[acyl-carrier-protein] dehydratase (n-C10:0) (vch_3HAD100), EC 4.2.1.60
   (R)-3-Hydroxydecanoyl-[acyl-carrier protein] → H2O + trans-Dec-2-enoyl-[acyl-carrier protein]  (c vch)
   Genes: VC1483 or VC2249

15. enoyl-[acyl-carrier-protein] reductase (NADH) (n-C10:0) (vch_EAR100x), EC 1.3.1.9
   H+ + NADH + trans-Dec-2-enoyl-[acyl-carrier protein] → Decanoyl-ACP (n-C10:0ACP) + NAD+  (c vch)
   Genes: fabI

16. 3-oxoacyl-[acyl-carrier-protein] synthase (n-C12:0) (vch_3OAS120), EC 2.3.1.41
   Decanoyl-ACP (n-C10:0ACP) + H+ + Malonyl-[acyl-carrier protein] → 3-Oxododecanoyl-[acyl-carrier protein] + acyl carrier protein + CO2  (c vch)
   Genes: VC2019

17. 3-oxoacyl-[acyl-carrier-protein] reductase (n-C12:0) (vch_3OAR120), EC 1.1.1.100
   3-Oxododecanoyl-[acyl-carrier protein] + H+ + NADPH ⇌ (R)-3-Hydroxydodecanoyl-[acyl-carrier protein] + NADP+  (c vch)
   Genes: VC2021

18. 3-hydroxyacyl-[acyl-carrier-protein] dehydratase (n-C12:0) (vch_3HAD120), EC 4.2.1.61
   (R)-3-Hydroxydodecanoyl-[acyl-carrier protein] → H2O + trans-Dodec-2-enoyl-[acyl-carrier protein]  (c vch)
   Genes: VC2249 or VC1483

19. enoyl-[acyl-carrier-protein] reductase (NADH) (n-C12:0) (vch_EAR120x), EC 1.3.1.9
   H+ + NADH + trans-Dodec-2-enoyl-[acyl-carrier protein] → Dodecanoyl-ACP (n-C12:0ACP) + NAD+  (c vch)
   Genes: fabI

20. 3-oxoacyl-[acyl-carrier-protein] synthase (n-C14:0) (vch_3OAS140), EC 2.3.1.41
   Dodecanoyl-ACP (n-C12:0ACP) + H+ + Malonyl-[acyl-carrier protein] → 3-Oxotetradecanoyl-[acyl-carrier protein] + acyl carrier protein + CO2  (c vch)
   Genes: VC2019

21. 3-oxoacyl-[acyl-carrier-protein] reductase (n-C14:0) (vch_3OAR140), EC 1.1.1.100
   3-Oxotetradecanoyl-[acyl-carrier protein] + H+ + NADPH ⇌ (R)-3-Hydroxytetradecanoyl-[acyl-carrier protein] + NADP+  (c vch)
   Genes: VC2021

22. 3-hydroxyacyl-[acyl-carrier-protein] dehydratase (n-C14:0) (vch_3HAD140), EC 4.2.1.61
   (R)-3-Hydroxytetradecanoyl-[acyl-carrier protein] → H2O + trans-Tetradec-2-enoyl-[acyl-carrier protein]  (c vch)
   Genes: VC1483 or VC2249

23. enoyl-[acyl-carrier-protein] reductase (NADH) (n-C14:0) (vch_EAR140x), EC 1.3.1.9
   H+ + NADH + trans-Tetradec-2-enoyl-[acyl-carrier protein] → Myristoyl-ACP (n-C14:0ACP) + NAD+  (c vch)
   Genes: fabI

24. 3-oxoacyl-[acyl-carrier-protein] synthase (n-C16:0) (vch_3OAS160), EC 2.3.1.41
   H+ + Malonyl-[acyl-carrier protein] + Myristoyl-ACP (n-C14:0ACP) → 3-Oxohexadecanoyl-[acyl-carrier protein] + acyl carrier protein + CO2  (c vch)
   Genes: VC2019

25. 3-oxoacyl-[acyl-carrier-protein] reductase (n-C16:0) (vch_3OAR160), EC 1.1.1.100
   3-Oxohexadecanoyl-[acyl-carrier protein] + H+ + NADPH ⇌ R-3-hydroxypalmitoyl-[acyl-carrier protein] + NADP+  (c vch)
   Genes: VC2021

26. 3-hydroxyacyl-[acyl-carrier-protein] dehydratase (n-C16:0) (vch_3HAD160), EC 4.2.1.61
   R-3-hydroxypalmitoyl-[acyl-carrier protein] → H2O + trans-Hexadec-2-enoyl-[acyl-carrier protein]  (c vch)
   Genes: VC1483 or VC2249

27. enoyl-[acyl-carrier-protein] reductase (NADH) (n-C16:0) (vch_EAR160x), EC 1.3.1.9
   H+ + NADH + trans-Hexadec-2-enoyl-[acyl-carrier protein] → NAD+ + Palmitoyl-ACP (n-C16:0ACP)  (c vch)
   Genes: fabI

28. 3-oxoacyl-[acyl-carrier-protein] synthase (n-C18:0) (vch_3OAS180), EC 2.3.1.41
   H+ + Malonyl-[acyl-carrier protein] + Palmitoyl-ACP (n-C16:0ACP) → 3-Oxooctadecanoyl-[acyl-carrier protein] + acyl carrier protein + CO2  (c vch)
   Genes: VC2019

29. 3-oxoacyl-[acyl-carrier-protein] reductase (n-C18:0) (vch_3OAR180), EC 1.1.1.100
   3-Oxooctadecanoyl-[acyl-carrier protein] + H+ + NADPH ⇌ (R)-3-Hydroxyoctadecanoyl-[acyl-carrier protein] + NADP+  (c vch)
   Genes: VC2021

30. 3-hydroxyacyl-[acyl-carrier-protein] dehydratase (n-C18:0) (vch_3HAD180), EC 4.2.1.61
   (R)-3-Hydroxyoctadecanoyl-[acyl-carrier protein] → H2O + trans-octadec-2-enoyl-[acyl-carrier protein]  (c vch)
   Genes: VC1483 or VC2249

31. enoyl-[acyl-carrier-protein] reductase (NADH) (n-C18:0) (vch_EAR180x), EC 1.3.1.9
   H+ + NADH + trans-octadec-2-enoyl-[acyl-carrier protein] → NAD+ + Octadecanoyl-ACP (n-C18:0ACP)  (c vch)
   Genes: fabI

32. enoyl-[acyl-carrier-protein] reductase (NADPH) (n-C18:0) (vch_EAR180y), EC 1.3.1.10
   H+ + NADPH + trans-octadec-2-enoyl-[acyl-carrier protein] → NADP+ + Octadecanoyl-ACP (n-C18:0ACP)  (c vch)
   Genes: fabI

33. acyl-[acyl-carrier-protein] synthetase (n-C14:0) (vch_AACPS1), EC 6.2.1.20
   acyl carrier protein + ATP + tetradecanoate (n-C14:0) → AMP + Myristoyl-ACP (n-C14:0ACP) + Diphosphate  (c vch)
   Genes: aas and VC2020

34. fatty-acyl-ACP hydrolase (vch_FA140ACPHi), EC 3.1.2.14
   H2O + Myristoyl-ACP (n-C14:0ACP) → acyl carrier protein + H+ + tetradecanoate (n-C14:0)  (c vch)
   Genes: VCA0769

35. acyl-[acyl-carrier-protein] synthetase  (n-C14:1) (vch_AACPS2), EC 6.2.1.20
   acyl carrier protein + ATP + tetradecenoate (n-C14:1) → AMP + Diphosphate + cis-tetradec-7-enoyl-[acyl-carrier protein] (n-C14:1)  (c vch)
   Genes: aas and VC2020

36. 3-oxoacyl-[acyl-carrier-protein] synthase (n-C16:1) (vch_3OAS161), EC 2.3.1.41
   H+ + Malonyl-[acyl-carrier protein] + cis-tetradec-7-enoyl-[acyl-carrier protein] (n-C14:1) → 3-oxo-cis-palm-9-eoyl-[acyl-carrier protein] + acyl carrier protein + CO2  (c vch)
   Genes: VC2019

37. 3-oxoacyl-[acyl-carrier-protein] reductase (n-C16:1) (vch_3OAR161), EC 1.1.1.100
   3-oxo-cis-palm-9-eoyl-[acyl-carrier protein] + H+ + NADPH → (R)-3-hydroxy-cis-palm-9-eoyl-[acyl-carrier protein] + NADP+  (c vch)
   Genes: VC2021

38. 3-hydroxyacyl-[acyl-carrier-protein] dehydratase (n-C16:1) (vch_3HAD161), EC 4.2.1.61
   (R)-3-hydroxy-cis-palm-9-eoyl-[acyl-carrier protein] → H2O + trans-3-cis-9-palmitoleoyl-[acyl-carrier protein]  (c vch)
   Genes: VC2249 or VC1483

39. enoyl-[acyl-carrier-protein] reductase (NADH) (n-C16:1) (vch_EAR161x), EC 1.3.1.9
   H+ + NADH + trans-3-cis-9-palmitoleoyl-[acyl-carrier protein] → cis-hexadec-9-enoyl-[acyl-carrier protein] (n-C16:1) + NAD+  (c vch)
   Genes: fabI

40. 3-oxoacyl-[acyl-carrier-protein] synthase (n-C18:1) (vch_3OAS181), EC 2.3.1.41
   H+ + cis-hexadec-9-enoyl-[acyl-carrier protein] (n-C16:1) + Malonyl-[acyl-carrier protein] → 3-oxo-cis-vacc-11-enoyl-[acyl-carrier protein] + acyl carrier protein + CO2  (c vch)
   Genes: VC2019

41. 3-oxoacyl-[acyl-carrier-protein] reductase (n-C18:1) (vch_3OAR181), EC 1.1.1.100
   3-oxo-cis-vacc-11-enoyl-[acyl-carrier protein] + H+ + NADPH → (R)-3-hydroxy-cis-vacc-11-enoyl-[acyl-carrier protein] + NADP+  (c vch)
   Genes: VC2021

42. 3-hydroxyacyl-[acyl-carrier-protein] dehydratase (n-C18:1) (vch_3HAD181), EC 4.2.1.61
   (R)-3-hydroxy-cis-vacc-11-enoyl-[acyl-carrier protein] → H2O + trans-3-cis-11-vacceoyl-[acyl-carrier protein]  (c vch)
   Genes: VC1483 or VC2249

43. enoyl-[acyl-carrier-protein] reductase (NADH) (n-C18:1) (vch_EAR181x), EC 1.3.1.9
   H+ + NADH + trans-3-cis-11-vacceoyl-[acyl-carrier protein] → NAD+ + cis-octadec-11-enoyl-[acyl-carrier protein] (n-C18:1)  (c vch)
   Genes: fabI

44. enoyl-[acyl-carrier-protein] reductase (NADPH) (n-C18:1) (vch_EAR181y), EC 1.3.1.10
   H+ + NADPH + trans-3-cis-11-vacceoyl-[acyl-carrier protein] → NADP+ + cis-octadec-11-enoyl-[acyl-carrier protein] (n-C18:1)  (c vch)
   Genes: fabI

45. acyl-[acyl-carrier-protein] synthetase  (n-C16:0) (vch_AACPS3), EC 6.2.1.20
   acyl carrier protein + ATP + Hexadecanoate (n-C16:0) → AMP + Palmitoyl-ACP (n-C16:0ACP) + Diphosphate  (c vch)
   Genes: aas and VC2020

46. fatty-acyl-ACP hydrolase (vch_FA160ACPHi), EC 3.1.2.14
   H2O + Palmitoyl-ACP (n-C16:0ACP) → acyl carrier protein + H+ + Hexadecanoate (n-C16:0)  (c vch)
   Genes: VCA0769

47. acyl-[acyl-carrier-protein] synthetase  (n-C16:1) (vch_AACPS4), EC 6.2.1.20
   acyl carrier protein + ATP + Hexadecenoate (n-C16:1) → AMP + cis-hexadec-9-enoyl-[acyl-carrier protein] (n-C16:1) + Diphosphate  (c vch)
   Genes: aas and VC2020

48. fatty-acyl-ACP hydrolase (vch_FA161ACPHi), EC 3.1.2.14
   H2O + cis-hexadec-9-enoyl-[acyl-carrier protein] (n-C16:1) → acyl carrier protein + H+ + Hexadecenoate (n-C16:1)  (c vch)
   Genes: VCA0769

49. acyl-[acyl-carrier-protein] synthetase  (n-C18:1) (vch_AACPS5), EC 6.2.1.20
   acyl carrier protein + ATP + octadecenoate (n-C18:1) → AMP + cis-octadec-11-enoyl-[acyl-carrier protein] (n-C18:1) + Diphosphate  (c vch)
   Genes: aas and VC2020

50. acyl-[acyl-carrier-protein] synthetase  (n-C18:0) (vch_AACPS6), EC 6.2.1.20
   acyl carrier protein + ATP + octadecanoate (n-C18:0) → AMP + Octadecanoyl-ACP (n-C18:0ACP) + Diphosphate  (c vch)
   Genes: aas and VC2020

51. acyl-[acyl-carrier-protein] synthetase  (n-C12:0) (vch_AACPS7), EC 6.2.1.20
   acyl carrier protein + ATP + Dodecanoate (n-C12:0) → AMP + Dodecanoyl-ACP (n-C12:0ACP) + Diphosphate  (c vch)
   Genes: aas and VC2020

52. fatty-acyl-ACP hydrolase (vch_FA120ACPHi), EC 3.1.2.14
   Dodecanoyl-ACP (n-C12:0ACP) + H2O → acyl carrier protein + Dodecanoate (n-C12:0) + H+  (c vch)
   Genes: VCA0769

53. acyl-[acyl-carrier-protein] synthetase  (n-C10:0) (vch_AACPS8), EC 6.2.1.20
   acyl carrier protein + ATP + Decanoate (n-C10:0) → AMP + Decanoyl-ACP (n-C10:0ACP) + Diphosphate  (c vch)
   Genes: aas and VC2020

54. fatty-acyl-ACP hydrolase (vch_FA100ACPHi), EC 3.1.2.14
   Decanoyl-ACP (n-C10:0ACP) + H2O → acyl carrier protein + Decanoate (n-C10:0) + H+  (c vch)
   Genes: VCA0769

55. acyl-[acyl-carrier-protein] synthetase  (n-C8:0) (vch_AACPS9), EC 6.2.1.20
   acyl carrier protein + ATP + octanoate (n-C8:0) → AMP + Octanoyl-ACP (n-C8:0ACP) + Diphosphate  (c vch)
   Genes: aas and VC2020

56. fatty-acyl-ACP hydrolase (vch_FA80ACPHi), EC 3.1.2.14
   H2O + Octanoyl-ACP (n-C8:0ACP) → acyl carrier protein + H+ + octanoate (n-C8:0)  (c vch)
   Genes: VCA0769

57. enoyl-[acyl-carrier-protein] reductase (NADPH) (n-C16:1) (vch_EAR161y), EC 1.3.1.10
   H+ + NADPH + trans-3-cis-9-palmitoleoyl-[acyl-carrier protein] → cis-hexadec-9-enoyl-[acyl-carrier protein] (n-C16:1) + NADP+  (c vch)
   Genes: fabI

58. fatty-acyl-ACP hydrolase (vch_FA141ACPHi), EC 3.1.2.14
   H2O + cis-tetradec-7-enoyl-[acyl-carrier protein] (n-C14:1) → acyl carrier protein + H+ + tetradecenoate (n-C14:1)  (c vch)
   Genes: VCA0769

59. enoyl-[acyl-carrier-protein] reductase (NADPH) (n-C16:0) (vch_EAR160y), EC 1.3.1.10
   H+ + NADPH + trans-Hexadec-2-enoyl-[acyl-carrier protein] → NADP+ + Palmitoyl-ACP (n-C16:0ACP)  (c vch)
   Genes: fabI

60. enoyl-[acyl-carrier-protein] reductase (NADPH) (n-C14:0) (vch_EAR140y), EC 1.3.1.10
   H+ + NADPH + trans-Tetradec-2-enoyl-[acyl-carrier protein] → Myristoyl-ACP (n-C14:0ACP) + NADP+  (c vch)
   Genes: fabI

61. enoyl-[acyl-carrier-protein] reductase (NADPH) (n-C12:0) (vch_EAR120y), EC 1.3.1.10
   H+ + NADPH + trans-Dodec-2-enoyl-[acyl-carrier protein] → Dodecanoyl-ACP (n-C12:0ACP) + NADP+  (c vch)
   Genes: fabI

62. enoyl-[acyl-carrier-protein] reductase (NADPH) (n-C10:0) (vch_EAR100y), EC 1.3.1.10
   H+ + NADPH + trans-Dec-2-enoyl-[acyl-carrier protein] → Decanoyl-ACP (n-C10:0ACP) + NADP+  (c vch)
   Genes: fabI

63. trans-2-decenoyl-ACP isomerase (vch_T2DECAI)
   trans-Dec-2-enoyl-[acyl-carrier protein] ⇌ cis-dec-3-enoyl-[acyl-carrier protein] (n-C10:1)  (c vch)
   Genes: VC1483

64. 3-oxoacyl-[acyl-carrier-protein] synthase (n-C12:1) (vch_3OAS121), EC 2.3.1.41
   cis-dec-3-enoyl-[acyl-carrier protein] (n-C10:1) + H+ + Malonyl-[acyl-carrier protein] → 3-oxo-cis-dodec-5-enoyl-[acyl-carrier protein] + acyl carrier protein + CO2  (c vch)
   Genes: VC2019

65. 3-oxoacyl-[acyl-carrier-protein] reductase (n-C12:1) (vch_3OAR121), EC 1.1.1.100
   3-oxo-cis-dodec-5-enoyl-[acyl-carrier protein] + H+ + NADPH → (R)-3-hydroxy-cis-dodec-5-enoyl-[acyl-carrier protein] + NADP+  (c vch)
   Genes: VC2021

66. 3-hydroxyacyl-[acyl-carrier-protein] dehydratase (n-C12:1) (vch_3HAD121), EC 4.2.1.61
   (R)-3-hydroxy-cis-dodec-5-enoyl-[acyl-carrier protein] → H2O + trans-3-cis-5-dodecenoyl-[acyl-carrier protein]  (c vch)
   Genes: VC2249 or VC1483

67. enoyl-[acyl-carrier-protein] reductase (NADH) (n-C12:1) (vch_EAR121x), EC 1.3.1.9
   H+ + NADH + trans-3-cis-5-dodecenoyl-[acyl-carrier protein] → cis-dodec-5-enoyl-[acyl-carrier protein] (n-C12:1) + NAD+  (c vch)
   Genes: fabI

68. 3-oxoacyl-[acyl-carrier-protein] synthase (n-C14:1) (vch_3OAS141), EC 2.3.1.41
   cis-dodec-5-enoyl-[acyl-carrier protein] (n-C12:1) + H+ + Malonyl-[acyl-carrier protein] → 3-oxo-cis-myristol-7-eoyl-[acyl-carrier protein] + acyl carrier protein + CO2  (c vch)
   Genes: VC2019

69. 3-oxoacyl-[acyl-carrier-protein] reductase (n-C14:1) (vch_3OAR141), EC 1.1.1.100
   3-oxo-cis-myristol-7-eoyl-[acyl-carrier protein] + H+ + NADPH → (R)-3-hydroxy-cis-myristol-7-eoyl-[acyl-carrier protein] + NADP+  (c vch)
   Genes: VC2021

70. 3-hydroxyacyl-[acyl-carrier-protein] dehydratase (n-C14:1) (vch_3HAD141), EC 4.2.1.61
   (R)-3-hydroxy-cis-myristol-7-eoyl-[acyl-carrier protein] → H2O + trans-3-cis-7-myristoleoyl-[acyl-carrier protein]  (c vch)
   Genes: VC1483 or VC2249

71. enoyl-[acyl-carrier-protein] reductase (NADH) (n-C14:1) (vch_EAR141x), EC 1.3.1.9
   H+ + NADH + trans-3-cis-7-myristoleoyl-[acyl-carrier protein] → NAD+ + cis-tetradec-7-enoyl-[acyl-carrier protein] (n-C14:1)  (c vch)
   Genes: fabI

72. enoyl-[acyl-carrier-protein] reductase (NADPH) (n-C14:1) (vch_EAR141y), EC 1.3.1.10
   H+ + NADPH + trans-3-cis-7-myristoleoyl-[acyl-carrier protein] → NADP+ + cis-tetradec-7-enoyl-[acyl-carrier protein] (n-C14:1)  (c vch)
   Genes: fabI

73. enoyl-[acyl-carrier-protein] reductase (NADPH) (n-C12:1) (vch_EAR121y), EC 1.3.1.10
   H+ + NADPH + trans-3-cis-5-dodecenoyl-[acyl-carrier protein] → cis-dodec-5-enoyl-[acyl-carrier protein] (n-C12:1) + NADP+  (c vch)
   Genes: fabI

74. enoyl-[acyl-carrier-protein] reductase (NADPH) (n-C8:0) (vch_EAR80y), EC 1.3.1.10
   H+ + NADPH + trans-Oct-2-enoyl-[acyl-carrier protein] → NADP+ + Octanoyl-ACP (n-C8:0ACP)  (c vch)
   Genes: fabI

75. enoyl-[acyl-carrier-protein] reductase (NADPH) (n-C6:0) (vch_EAR60y), EC 1.3.1.10
   H+ + NADPH + trans-Hex-2-enoyl-[acyl-carrier protein] → Hexanoyl-ACP (n-C6:0ACP) + NADP+  (c vch)
   Genes: fabI

76. enoyl-[acyl-carrier-protein] reductase (NADPH) (n-C4:0) (vch_EAR40y), EC 1.3.1.10
   But-2-enoyl-[acyl-carrier protein] + H+ + NADPH → Butyryl-ACP (n-C4:0ACP) + NADP+  (c vch)
   Genes: fabI

77. D-alanine-D-alanine ligase (reversible) (vch_ALAALAr), EC 6.3.2.4
   2 D-Alanine + ATP ⇌ ADP + D-Alanyl-D-alanine + H+ + Phosphate  (c vch)
   Genes: VCA0572

78. UDP-N-acetylmuramoyl-L-alanyl-D-glutamyl-meso-2,6-diaminopimeloyl-D-alanyl-D-alanine synthetase (vch_UGMDDS), EC 6.3.2.15
   D-Alanyl-D-alanine + ATP + UDP-N-acetylmuramoyl-L-alanyl-D-gamma-glutamyl-meso-2,6-diaminopimelate → ADP + H+ + Phosphate + UDP-N-acetylmuramoyl-L-alanyl-D-glutamyl-meso-2,6-diaminopimeloyl-D-alanyl-D-alanine  (c vch)
   Genes: VC2405

79. phospho-N-acetylmuramoyl-pentapeptide-transferase (meso-2,6-diaminopimelate) (vch_PAPPT3), EC 2.7.8.13
   Undecaprenyl phosphate + UDP-N-acetylmuramoyl-L-alanyl-D-glutamyl-meso-2,6-diaminopimeloyl-D-alanyl-D-alanine → Undecaprenyl-diphospho-N-acetylmuramoyl-L-alanyl-D-glutamyl-meso-2,6-diaminopimeloyl-D-alanyl-D-alanine + UMP  (c vch)
   Genes: VC2404

80. UDP-N-acetylglucosamine-N-acetylmuramyl-(pentapeptide)pyrophosphoryl-undecaprenol N-acetylglucosamine transferase (vch_UAGPT3)
   UDP-N-acetyl-D-glucosamine + Undecaprenyl-diphospho-N-acetylmuramoyl-L-alanyl-D-glutamyl-meso-2,6-diaminopimeloyl-D-alanyl-D-alanine → H+ + Undecaprenyl-diphospho-N-acetylmuramoyl-(N-acetylglucosamine)-L-ala-D-glu-meso-2,6-diaminopimeloyl-D-ala-D-ala + UDP  (c vch)
   Genes: VC2401

81. fatty-acid-CoA ligase (decanoate transport via vectoral Co-A coupling) (vch_FACOAL100t2pp), EC 6.2.1.3
   ATP [c vch] + CoA [c vch] + Decanoate (n-C10:0) [p vch] + H+ [p vch] → AMP [c vch] + Decanoyl-CoA (n-C10:0CoA) [c vch] + H+ [c vch] + Diphosphate [c vch]
   Genes: VC1985 or VC2484

82. fatty-acid-CoA thioesterase (decanoate) (vch_FACOAE100)
   Decanoyl-CoA (n-C10:0CoA) + H2O → CoA + Decanoate (n-C10:0) + H+  (c vch)
   Genes: VC1063

83. fatty-acid-CoA ligase (dodecanoate transport via vectoral Co-A coupling) (vch_FACOAL120t2pp), EC 6.2.1.3
   ATP [c vch] + CoA [c vch] + Dodecanoate (n-C12:0) [p vch] + H+ [p vch] → AMP [c vch] + Dodecanoyl-CoA (n-C12:0CoA) [c vch] + H+ [c vch] + Diphosphate [c vch]
   Genes: VC1985 or VC2484

84. fatty-acid-CoA thioesterase (dodecanoate) (vch_FACOAE120)
   Dodecanoyl-CoA (n-C12:0CoA) + H2O → CoA + Dodecanoate (n-C12:0) + H+  (c vch)
   Genes: VC1063

85. fatty-acid-CoA ligase (tetradecanoate transport via vectoral Co-A coupling) (vch_FACOAL140t2pp), EC 6.2.1.3
   ATP [c vch] + CoA [c vch] + H+ [p vch] + tetradecanoate (n-C14:0) [p vch] → AMP [c vch] + H+ [c vch] + Diphosphate [c vch] + Tetradecanoyl-CoA (n-C14:0CoA) [c vch]
   Genes: VC1985 or VC2484

86. fatty-acid-CoA thioesterase (tetradecanoate) (vch_FACOAE140)
   H2O + Tetradecanoyl-CoA (n-C14:0CoA) → CoA + H+ + tetradecanoate (n-C14:0)  (c vch)
   Genes: VC1063

87. fatty-acid-CoA ligase (tetradecenoate transport via vectoral Co-A coupling) (vch_FACOAL141t2pp), EC 6.2.1.3
   ATP [c vch] + CoA [c vch] + H+ [p vch] + tetradecenoate (n-C14:1) [p vch] → AMP [c vch] + H+ [c vch] + Diphosphate [c vch] + Tetradecenoyl-CoA (n-C14:1CoA) [c vch]
   Genes: VC1985 or VC2484

88. fatty-acid-CoA thioesterase (tetradecenoate) (vch_FACOAE141)
   H2O + Tetradecenoyl-CoA (n-C14:1CoA) → CoA + H+ + tetradecenoate (n-C14:1)  (c vch)
   Genes: VC1063

89. fatty-acid-CoA ligase (hexadecanoate transport via vectoral Co-A coupling) (vch_FACOAL160t2pp), EC 6.2.1.3
   ATP [c vch] + CoA [c vch] + H+ [p vch] + Hexadecanoate (n-C16:0) [p vch] → AMP [c vch] + H+ [c vch] + Palmitoyl-CoA (n-C16:0CoA) [c vch] + Diphosphate [c vch]
   Genes: VC1985 or VC2484

90. fatty-acid-CoA thioesterase (hexadecanoate) (vch_FACOAE160)
   H2O + Palmitoyl-CoA (n-C16:0CoA) → CoA + H+ + Hexadecanoate (n-C16:0)  (c vch)
   Genes: VC1063

91. fatty-acid-CoA ligase (hexadecenoate transport via vectoral Co-A coupling) (vch_FACOAL161t2pp), EC 6.2.1.3
   ATP [c vch] + CoA [c vch] + H+ [p vch] + Hexadecenoate (n-C16:1) [p vch] → AMP [c vch] + H+ [c vch] + Hexadecenoyl-CoA (n-C16:1CoA) [c vch] + Diphosphate [c vch]
   Genes: VC1985 or VC2484

92. fatty-acid-CoA thioesterase (hexadecenoate) (vch_FACOAE161)
   H2O + Hexadecenoyl-CoA (n-C16:1CoA) → CoA + H+ + Hexadecenoate (n-C16:1)  (c vch)
   Genes: VC1063

93. fatty-acid-CoA ligase (octadecanoate transport via vectoral Co-A coupling) (vch_FACOAL180t2pp), EC 6.2.1.3
   ATP [c vch] + CoA [c vch] + H+ [p vch] + octadecanoate (n-C18:0) [p vch] → AMP [c vch] + H+ [c vch] + Diphosphate [c vch] + Stearoyl-CoA (n-C18:0CoA) [c vch]
   Genes: VC1985 or VC2484

94. fatty-acid-CoA thioesterase (octadecanoate) (vch_FACOAE180)
   H2O + Stearoyl-CoA (n-C18:0CoA) → CoA + H+ + octadecanoate (n-C18:0)  (c vch)
   Genes: VC1063

95. fatty-acid-CoA ligase (octadecenoate transport via vectoral Co-A coupling) (vch_FACOAL181t2pp), EC 6.2.1.3
   ATP [c vch] + CoA [c vch] + H+ [p vch] + octadecenoate (n-C18:1) [p vch] → AMP [c vch] + H+ [c vch] + Octadecenoyl-CoA (n-C18:1CoA) [c vch] + Diphosphate [c vch]
   Genes: VC1985 or VC2484

96. fatty-acid-CoA thioesterase (octadecenoate) (vch_FACOAE181)
   H2O + Octadecenoyl-CoA (n-C18:1CoA) → CoA + H+ + octadecenoate (n-C18:1)  (c vch)
   Genes: VC1063

97. fatty-acid-CoA ligase (hexanoate transport via vectoral Co-A coupling) (vch_FACOAL60t2pp), EC 6.2.1.3
   ATP [c vch] + CoA [c vch] + H+ [p vch] + Hexanoate (n-C6:0) [p vch] → AMP [c vch] + H+ [c vch] + Hexanoyl-CoA (n-C6:0CoA) [c vch] + Diphosphate [c vch]
   Genes: VC1985 or VC2484

98. fatty-acid-CoA thioesterase (hexanoate) (vch_FACOAE60)
   H2O + Hexanoyl-CoA (n-C6:0CoA) → CoA + H+ + Hexanoate (n-C6:0)  (c vch)
   Genes: VC1063

99. fatty-acid-CoA ligase (octanoate transport via vectoral Co-A coupling) (vch_FACOAL80t2pp), EC 6.2.1.3
   ATP [c vch] + CoA [c vch] + H+ [p vch] + octanoate (n-C8:0) [p vch] → AMP [c vch] + H+ [c vch] + Octanoyl-CoA (n-C8:0CoA) [c vch] + Diphosphate [c vch]
   Genes: VC1985 or VC2484

100. fatty-acid-CoA thioesterase (octanoate) (vch_FACOAE80)
   H2O + Octanoyl-CoA (n-C8:0CoA) → CoA + H+ + octanoate (n-C8:0)  (c vch)
   Genes: VC1063

101. glucosamine-1-phosphate N-acetyltransferase (vch_G1PACT), EC 2.3.1.157
   Acetyl-CoA + D-Glucosamine 1-phosphate → N-Acetyl-D-glucosamine 1-phosphate + CoA + H+  (c vch)
   Genes: VC2762

102. UDP-N-acetylglucosamine diphosphorylase (vch_UAGDP), EC 2.7.7.23
   N-Acetyl-D-glucosamine 1-phosphate + H+ + UTP → Diphosphate + UDP-N-acetyl-D-glucosamine  (c vch)
   Genes: VC2762

103. UDP-N-acetylglucosamine 2-epimerase (vch_UAG2E), EC 5.1.3.14
   UDP-N-acetyl-D-glucosamine ⇌ UDP-N-acetyl-D-mannosamine  (c vch)
   Genes: VC0917

104. UDP-N-acetyl-D-mannosamine oxidoreductase (vch_UACMAMO)
   H2O + 2 NAD+ + UDP-N-acetyl-D-mannosamine → 3 H+ + 2 NADH + UDP-N-acetyl-D-mannosaminouronate  (c vch)
   Genes: VC0918

105. UDP-N-acetylglucosamine 1-carboxyvinyltransferase (vch_UAGCVT), EC 2.5.1.7
   Phosphoenolpyruvate + UDP-N-acetyl-D-glucosamine → Phosphate + UDP-N-acetyl-3-O-(1-carboxyvinyl)-D-glucosamine  (c vch)
   Genes: VC2514

106. UDP-N-acetylenolpyruvoylglucosamine reductase (vch_UAPGR), EC 1.1.1.158
   H+ + NADPH + UDP-N-acetyl-3-O-(1-carboxyvinyl)-D-glucosamine → NADP+ + UDP-N-acetylmuramate  (c vch)
   Genes: VC0318

107. UDP-N-acetylmuramoyl-L-alanine synthetase (vch_UAMAS), EC 6.3.2.8
   L-Alanine + ATP + UDP-N-acetylmuramate → ADP + H+ + Phosphate + UDP-N-acetylmuramoyl-L-alanine  (c vch)
   Genes: VC2400 or VC2403 or VC2406

108. UDP-N-acetylmuramoyl-L-alanyl-D-glutamate synthetase (vch_UAMAGS), EC 6.3.2.9
   ATP + D-Glutamate + UDP-N-acetylmuramoyl-L-alanine → ADP + H+ + Phosphate + UDP-N-acetylmuramoyl-L-alanyl-D-glutamate  (c vch)
   Genes: VC2403

109. UDP-N-acetylmuramoyl-L-alanyl-D-glutamyl-meso-2,6-diaminopimelate synthetase (vch_UAAGDS), EC 6.3.2.13
   meso-2,6-Diaminoheptanedioate + ATP + UDP-N-acetylmuramoyl-L-alanyl-D-glutamate → ADP + H+ + Phosphate + UDP-N-acetylmuramoyl-L-alanyl-D-gamma-glutamyl-meso-2,6-diaminopimelate  (c vch)
   Genes: VC2406

110. UTP-glucose-1-phosphate uridylyltransferase (irreversible) (vch_GALUi), EC 2.7.7.9
   D-Glucose 1-phosphate + H+ + UTP → Diphosphate + UDPglucose  (c vch)
   Genes: VC0395

111. UDPglucose 6-dehydrogenase (vch_UDPGD), EC 1.1.1.22
   H2O + 2 NAD+ + UDPglucose → 3 H+ + 2 NADH + UDP-D-glucuronate  (c vch)
   Genes: VCA0780

112. glutamine-fructose-6-phosphate transaminase (vch_GF6PTA), EC 2.6.1.16
   D-Fructose 6-phosphate + L-Glutamine → D-Glucosamine 6-phosphate + L-Glutamate  (c vch)
   Genes: VC0487

113. phosphoglucosamine mutase (vch_PGAMT), EC 5.4.2.10
   D-Glucosamine 1-phosphate ⇌ D-Glucosamine 6-phosphate  (c vch)
   Genes: VC0639

114. glutamate racemase (vch_GLUR), EC 5.1.1.3
   D-Glutamate ⇌ L-Glutamate  (c vch)
   Genes: VC0158

115. mannose-1-phosphate guanylyltransferase (GDP) (vch_MAN1PT2), EC 2.7.7.22
   GDP + H+ + D-Mannose 1-phosphate → GDP-D-mannose + Phosphate  (c vch)
   Genes: VC0241

116. GDP-D-mannose dehydratase (vch_GMAND), EC 4.2.1.47
   GDP-D-mannose → GDP-4-dehydro-6-deoxy-D-mannose + H2O  (c vch)
   Genes: VC0243

117. myo-inositol 1-phosphatase (vch_MI1PP), EC 3.1.3.25
   H2O + 1D-myo-Inositol 1-phosphate → myo-Inositol + Phosphate  (c vch)
   Genes: VC0745

118. undecaprenyl-diphosphatase (vch_UDCPDP), EC 3.6.1.27
   H2O + Undecaprenyl diphosphate → H+ + Phosphate + Undecaprenyl phosphate  (c vch)
   Genes: VC2488 or VCA0035 or VC0526

119. undecaprenyl-diphosphatase (periplasm) (vch_UDCPDPpp), EC 3.6.1.27
   H2O + Undecaprenyl diphosphate → H+ + Phosphate + Undecaprenyl phosphate  (p vch)
   Genes: VCA0035 or VC0526 or VC2488